Transport, extracellular in Streptococcus agalactiae SS1218 (part 1 of 3)
Subsystem of AGORA2 Streptococcus agalactiae SS1218, a genome-scale metabolic model of Streptococcus agalactiae SS1218, version 2.01. It holds 472 reactions and 120 genes.

1. Transport of D-Glucuronate (in),1-hydroxy S-ibuprofen-glucuronide (1HIBUPGLU_St)
   1-hydroxy S-ibuprofen-glucuronide [extracellular space] → 1-hydroxy S-ibuprofen-glucuronide [cytosol]
   Genes: 1266068.3.603_58.peg

2. beta-glucuronidase reaction product export,1-hydroxy S-ibuprofen (1HIBUP_Ste)
   1-hydroxy S-ibuprofen [cytosol] → 1-hydroxy S-ibuprofen [extracellular space]

3. transport of D-Glucuronate 1-OH-midazolam-glucuronide (1HMDGLUCt)
   1-OH-midazolam-glucuronide [extracellular space] → 1-OH-midazolam-glucuronide [cytosol]
   Genes: 1266068.3.603_58.peg

4. beta-glucuronidase reaction product export 1-OH-midazolam (1OHMDZte)
   1-OH-midazolam [cytosol] → 1-OH-midazolam [extracellular space]

5. transport of D-Glucuronate 2-hydroxy-atorvastatin-acyl-glucuronide (2HATVACIDGLUCt)
   2-hydroxy-atorvastatin-acyl-glucuronide [extracellular space] → 2-hydroxy-atorvastatin-acyl-glucuronide [cytosol]
   Genes: 1266068.3.603_58.peg

6. beta-glucuronidase reaction product export 2-hydroxy-atorvastatin-acid / ortho-hydroxy-atorvastatin acid (2HATVACIDte)
   2-hydroxy-atorvastatin-acid / ortho-hydroxy-atorvastatin acid [cytosol] → 2-hydroxy-atorvastatin-acid / ortho-hydroxy-atorvastatin acid [extracellular space]

7. transport of D-Glucuronate 2-hydroxy-atorvastatin-lactone-glucuronide (2HATVLACGLUCt)
   2-hydroxy-atorvastatin-lactone-glucuronide [extracellular space] → 2-hydroxy-atorvastatin-lactone-glucuronide [cytosol]
   Genes: 1266068.3.603_58.peg

8. beta-glucuronidase reaction product export 2-hydroxy-atorvastatin-lactone / ortho-hydroxy-atorvastatin lactone (2HATVLACte)
   2-hydroxy-atorvastatin-lactone / ortho-hydroxy-atorvastatin lactone [cytosol] → 2-hydroxy-atorvastatin-lactone / ortho-hydroxy-atorvastatin lactone [extracellular space]

9. Transport of D-Glucuronate (in),2-hydroxy S-ibuprofen-glucuronide (2HIBUPGLU_St)
   2-hydroxy S-ibuprofen-glucuronide [extracellular space] → 2-hydroxy S-ibuprofen-glucuronide [cytosol]
   Genes: 1266068.3.603_58.peg

10. beta-glucuronidase reaction product export,2-hydroxy-S-ibuprofen (2HIBUP_Ste)
   2-hydroxy-S-ibuprofen [cytosol] → 2-hydroxy-S-ibuprofen [extracellular space]

11. transport of D-Glucuronate 2-Hydroxy Carbamazepine Glucuronide (2OH_CBZ_GLCt)
   2-Hydroxy Carbamazepine Glucuronide [extracellular space] → 2-Hydroxy Carbamazepine Glucuronide [cytosol]
   Genes: 1266068.3.603_58.peg

12. beta-glucuronidase reaction product export 2-Hydroxycarbamazepine (2OH_CBZte)
   2-Hydroxycarbamazepine [cytosol] → 2-Hydroxycarbamazepine [extracellular space]

13. transport of D-Glucuronate 2-Hydroxymetronidazole Glucuronide (2OH_MTZ_GLCt)
   2-Hydroxymetronidazole Glucuronide [extracellular space] → 2-Hydroxymetronidazole Glucuronide [cytosol]
   Genes: 1266068.3.603_58.peg

14. beta-glucuronidase reaction product export 2-Hydroxymetronidazole (2OH_MTZte)
   2-Hydroxymetronidazole [cytosol] → 2-Hydroxymetronidazole [extracellular space]

15. Transport of D-Glucuronate (in),3-hydroxy S-ibuprofen-glucuronide (3HIBUPGLU_St)
   3-hydroxy S-ibuprofen-glucuronide [extracellular space] → 3-hydroxy S-ibuprofen-glucuronide [cytosol]
   Genes: 1266068.3.603_58.peg

16. beta-glucuronidase reaction product export,3-hydroxy S-ibuprofen (3HIBUP_Ste)
   3-hydroxy S-ibuprofen [cytosol] → 3-hydroxy S-ibuprofen [extracellular space]

17. beta-glucuronidase reaction product export 3-methoxy-acetaminophen (3MEACMPte)
   3-methoxy-acetaminophen [cytosol] → 3-methoxy-acetaminophen [extracellular space]

18. transport of D-Glucuronate 3-Hydroxy Carbamazepine Glucuronide (3OH_CBZ_GLCt)
   3-Hydroxy Carbamazepine Glucuronide [extracellular space] → 3-Hydroxy Carbamazepine Glucuronide [cytosol]
   Genes: 1266068.3.603_58.peg

19. beta-glucuronidase reaction product export 3-Hydroxycarbamazepine (3OH_CBZte)
   3-Hydroxycarbamazepine [cytosol] → 3-Hydroxycarbamazepine [extracellular space]

20. transport of D-Glucuronate 3-Hydroxydesloratadine Glucuronide (3OH_DLOR_GLCt)
   3-Hydroxydesloratadine Glucuronide [extracellular space] → 3-Hydroxydesloratadine Glucuronide [cytosol]
   Genes: 1266068.3.603_58.peg

21. beta-glucuronidase reaction product export 3-Hydroxydesloratadine (3OH_DLORte)
   3-Hydroxydesloratadine [cytosol] → 3-Hydroxydesloratadine [extracellular space]

22. transport of D-Glucuronate 3-Hydroxy N-Desethylamiodarone Glucuronide (3-Hydroxy_MDEA_Glc) (M15) (3OH_MDEA_GLCt)
   3-Hydroxy N-Desethylamiodarone Glucuronide (3-Hydroxy_MDEA_Glc) (M15) [extracellular space] → 3-Hydroxy N-Desethylamiodarone Glucuronide (3-Hydroxy_MDEA_Glc) (M15) [cytosol]
   Genes: 1266068.3.603_58.peg

23. beta-glucuronidase reaction product export 3-Hydroxy N-Desethylamiodarone (3-Hydroxy_MDEA) (M8) (3OH_MDEAte)
   3-Hydroxy N-Desethylamiodarone (3-Hydroxy_MDEA) (M8) [cytosol] → 3-Hydroxy N-Desethylamiodarone (3-Hydroxy_MDEA) (M8) [extracellular space]

24. transport of D-Glucuronate 3-Hydroxymorphinan O-Glucuronide (3OH_MXN_GLCt)
   3-Hydroxymorphinan O-Glucuronide [extracellular space] → 3-Hydroxymorphinan O-Glucuronide [cytosol]
   Genes: 1266068.3.603_58.peg

25. beta-glucuronidase reaction product export 3-Hydroxymorphinan (3OH_MXNte)
   3-Hydroxymorphinan [cytosol] → 3-Hydroxymorphinan [extracellular space]

26. transport of D-Glucuronate 4-Dehydroxytempol 1-O-Glucuronide (4DH_TPNO_1GLCt)
   4-Dehydroxytempol 1-O-Glucuronide [extracellular space] → 4-Dehydroxytempol 1-O-Glucuronide [cytosol]
   Genes: 1266068.3.603_58.peg

27. beta-glucuronidase reaction product export 4-Dehydroxytempol (4DH_TPNOte)
   4-Dehydroxytempol [cytosol] → 4-Dehydroxytempol [extracellular space]

28. transport of D-Glucuronate 4-OH-midazolam-glucuronide (4HMDGLUCt)
   4-OH-midazolam-glucuronide [extracellular space] → 4-OH-midazolam-glucuronide [cytosol]
   Genes: 1266068.3.603_58.peg

29. beta-glucuronidase reaction product export 4-OH-midazolam (4OHMDZte)
   4-OH-midazolam [cytosol] → 4-OH-midazolam [extracellular space]

30. transport of D-Glucuronate 4-Hydroxydiclofenac Glucuronide (4OH_DCF_GLCt)
   4-Hydroxydiclofenac Glucuronide [extracellular space] → 4-Hydroxydiclofenac Glucuronide [cytosol]
   Genes: 1266068.3.603_58.peg

31. beta-glucuronidase reaction product export 4-Hydroxydiclofenac (4OH_DCFte)
   4-Hydroxydiclofenac [cytosol] → 4-Hydroxydiclofenac [extracellular space]

32. transport of D-Glucuronate 4-Hydroxybenzyl Ketoprofen Glucuronide (4OH_KP_GLCt)
   4-Hydroxybenzyl Ketoprofen Glucuronide [extracellular space] → 4-Hydroxybenzyl Ketoprofen Glucuronide [cytosol]
   Genes: 1266068.3.603_58.peg

33. beta-glucuronidase reaction product export 4-Hydroxybenzyl Ketoprofen (4OH_KPte)
   4-Hydroxybenzyl Ketoprofen [cytosol] → 4-Hydroxybenzyl Ketoprofen [extracellular space]

34. transport of D-Glucuronate 4-Hydroxy Levamisole Glucuronide (4OH_LEVOLE_GLCt)
   4-Hydroxy Levamisole Glucuronide [extracellular space] → 4-Hydroxy Levamisole Glucuronide [cytosol]
   Genes: 1266068.3.603_58.peg

35. beta-glucuronidase reaction product export 4-Hydroxy Levamisole (M1) (4OH_LEVOLEte)
   4-Hydroxy Levamisole (M1) [cytosol] → 4-Hydroxy Levamisole (M1) [extracellular space]

36. transport of D-Glucuronate 4-Hydroxymethamphetamine Glucuronide (4OH_METH_GLCt)
   4-Hydroxymethamphetamine Glucuronide [extracellular space] → 4-Hydroxymethamphetamine Glucuronide [cytosol]
   Genes: 1266068.3.603_58.peg

37. beta-glucuronidase reaction product export 4-Hydroxymethamphetamine (4OH_METHte)
   4-Hydroxymethamphetamine [cytosol] → 4-Hydroxymethamphetamine [extracellular space]

38. transport of D-Glucuronate 4-Hydroxypropranolol Glucuronide (4OH_PROPL_GLCt)
   4-Hydroxypropranolol Glucuronide [extracellular space] → 4-Hydroxypropranolol Glucuronide [cytosol]
   Genes: 1266068.3.603_58.peg

39. beta-glucuronidase reaction product export 4-Hydroxypropanolol (4OH_PROPLte)
   4-Hydroxypropanolol [cytosol] → 4-Hydroxypropanolol [extracellular space]

40. transport of D-Glucuronate 4-Hydroxy Triazolam Glucuronide (4OH_TRZ_GLCt)
   4-Hydroxy Triazolam Glucuronide [extracellular space] → 4-Hydroxy Triazolam Glucuronide [cytosol]
   Genes: 1266068.3.603_58.peg

41. beta-glucuronidase reaction product export 4-Hydroxytriazolam (4OH_TRZte)
   4-Hydroxytriazolam [cytosol] → 4-Hydroxytriazolam [extracellular space]

42. transport of D-Glucuronate 4-Hydroxyvoriconazole Glucuronide (4OH_VCZ_GLCt)
   4-Hydroxyvoriconazole Glucuronide [extracellular space] → 4-Hydroxyvoriconazole Glucuronide [cytosol]
   Genes: 1266068.3.603_58.peg

43. beta-glucuronidase reaction product export 4-Hydroxyvoriconazole (4OH_VCZte)
   4-Hydroxyvoriconazole [cytosol] → 4-Hydroxyvoriconazole [extracellular space]

44. transport of D-Glucuronate 5-hydroxy-fluvastatin-glucuronide (5OHFVSGLUt)
   5-hydroxy-fluvastatin-glucuronide [extracellular space] → 5-hydroxy-fluvastatin-glucuronide [cytosol]
   Genes: 1266068.3.603_58.peg

45. beta-glucuronidase reaction product export 5-hydroxy-fluvastatin (5OHFVSte)
   5-hydroxy-fluvastatin [cytosol] → 5-hydroxy-fluvastatin [extracellular space]

46. transport of D-Glucuronate 5-Hydroxy-Sulfapyridine-O-Glucuronide (5OH_SULFP_GLCt)
   5-Hydroxy-Sulfapyridine-O-Glucuronide [extracellular space] → 5-Hydroxy-Sulfapyridine-O-Glucuronide [cytosol]
   Genes: 1266068.3.603_58.peg

47. beta-glucuronidase reaction product export 5-Hydroxy-Sulfapyridine (5OH_SULFPte)
   5-Hydroxy-Sulfapyridine [cytosol] → 5-Hydroxy-Sulfapyridine [extracellular space]

48. transport of D-Glucuronate 6-beta-OH-gliclazide-glucuronide (6BHGLZGLCt)
   6-beta-OH-gliclazide-glucuronide [extracellular space] → 6-beta-OH-gliclazide-glucuronide [cytosol]
   Genes: 1266068.3.603_58.peg

49. beta-glucuronidase reaction product export 6-beta-OH-gliclazide (6BHGLZte)
   6-beta-OH-gliclazide [cytosol] → 6-beta-OH-gliclazide [extracellular space]

50. transport of D-Glucuronate 6-hydroxy-fluvastatin-glucuronide (6OHFVSGLUt)
   6-hydroxy-fluvastatin-glucuronide [extracellular space] → 6-hydroxy-fluvastatin-glucuronide [cytosol]
   Genes: 1266068.3.603_58.peg

51. beta-glucuronidase reaction product export 6-hydroxy-fluvastatin (6OHFVSte)
   6-hydroxy-fluvastatin [cytosol] → 6-hydroxy-fluvastatin [extracellular space]

52. Transport of D-Glucuronate (in),7-beta-OH-gliclazide-glucuronide (7BHGLZGLCt)
   7-beta-OH-gliclazide-glucuronide [extracellular space] → 7-beta-OH-gliclazide-glucuronide [cytosol]
   Genes: 1266068.3.603_58.peg

53. beta-glucuronidase reaction product export,7-beta-OH-gliclazide (7BHGLZte)
   7-beta-OH-gliclazide [cytosol] → 7-beta-OH-gliclazide [extracellular space]

54. transport of D-Glucuronate 7-hydroxy-Efavirenz Glucuronide (7OH_EFV_GLCt)
   7-hydroxy-Efavirenz Glucuronide [extracellular space] → 7-hydroxy-Efavirenz Glucuronide [cytosol]
   Genes: 1266068.3.603_58.peg

55. beta-glucuronidase reaction product export 7-hydroxy-Efavirenz (7OH_EFVte)
   7-hydroxy-Efavirenz [cytosol] → 7-hydroxy-Efavirenz [extracellular space]

56. transport of D-Glucuronate 8 14-Dihydroxyefavirenz Glucuronide (814DIOH_EFV_GLCt)
   8,14-Dihydroxyefavirenz Glucuronide [extracellular space] → 8,14-Dihydroxyefavirenz Glucuronide [cytosol]
   Genes: 1266068.3.603_58.peg

57. beta-glucuronidase reaction product export 8 14-Dihydroxyefavirenz (814DIOH_EFVte)
   8,14-Dihydroxyefavirenz [cytosol] → 8,14-Dihydroxyefavirenz [extracellular space]

58. transport of D-Glucuronate 8-hydroxy-Efavirenz Glucuronide (8OH_EFV_GLCt)
   8-hydroxy-Efavirenz Glucuronide [extracellular space] → 8-hydroxy-Efavirenz Glucuronide [cytosol]
   Genes: 1266068.3.603_58.peg

59. beta-glucuronidase reaction product export 8-hydroxy-Efavirenz (8OH_EFVte)
   8-hydroxy-Efavirenz [cytosol] → 8-hydroxy-Efavirenz [extracellular space]

60. Acetaldehyde Reversible Transport (ACALDt)
   Acetaldehyde [extracellular space] ⇌ Acetaldehyde [cytosol]

61. N-acetylglucosamine transport via proton symport irreversible (ACGAMt2)
   N-acetyl-D-glucosamine [extracellular space] + H+ [extracellular space] → N-acetyl-D-glucosamine [cytosol] + H+ [cytosol]

62. N-Acetyl-D-glucosamine transport via PEP:Pyr PTS (ACGApts), EC 2.7.1.69
   N-acetyl-D-glucosamine [extracellular space] + Phosphoenolpyruvate [cytosol] → N-acetyl-D-glucosamine 6-phosphate(2-) [cytosol] + Pyruvate [cytosol]
   Genes: unknown genes and QZ03_RS03580 and unknown gene

63. transport of D-Glucuronate Acetaminophen glucuronide (ACMPGLUt)
   Acetaminophen glucuronide [extracellular space] → Acetaminophen glucuronide [cytosol]
   Genes: 1266068.3.603_58.peg

64. transport of D-Glucuronate Acetaminophen Glucuronide (ACMP_GLCt)
   Acetaminophen Glucuronide [extracellular space] → Acetaminophen Glucuronide [cytosol]
   Genes: 1266068.3.603_58.peg

65. beta-glucuronidase reaction product export Acetaminophen (ACMPte)
   acetaminophen/ paracetamol [cytosol] → acetaminophen/ paracetamol [extracellular space]

66. N-acetylneuraminic acid uptake via ABC transporter (ACNAMabc)
   N-acetylneuraminate [extracellular space] + ATP [cytosol] + H2O [cytosol] → N-acetylneuraminate [cytosol] + ADP [cytosol] + H+ [cytosol] + phosphate [cytosol]

67. R acetoin diffusion (ACTNdiff)
   (R)-Acetoin [extracellular space] ⇌ (R)-Acetoin [cytosol]

68. transport of D-Glucuronate Acetyl 4-Aminobenzoylglycine Glucuronide (AC_AMN_B_GLY_GLCt)
   Acetyl 4-Aminobenzoylglycine Glucuronide [extracellular space] → Acetyl 4-Aminobenzoylglycine Glucuronide [cytosol]
   Genes: 1266068.3.603_58.peg

69. beta-glucuronidase reaction product export Acetyl 4-Aminobenzoylglycine (AC_AMN_B_GLYte)
   Acetyl 4-Aminobenzoylglycine [cytosol] → Acetyl 4-Aminobenzoylglycine [extracellular space]

70. acetate transporter (ACtr)
   Acetate [extracellular space] ⇌ Acetate [cytosol]

71. Adenosylcobalamin transport via ABC system (ADOCBLabc)
   Adenosylcobalamin [extracellular space] + ATP [cytosol] + H2O [cytosol] → Adenosylcobalamin [cytosol] + ADP [cytosol] + H+ [cytosol] + phosphate [cytosol]
   Genes: 1266068.3.665_58.peg

72. L-alanyl-L-aspartate transport via ABC system (ALAASPabc)
   L-alanyl-L-aspartate [extracellular space] + ATP [cytosol] + H2O [cytosol] → ADP [cytosol] + L-alanyl-L-aspartate [cytosol] + H+ [cytosol] + phosphate [cytosol]
   Genes: QZ03_RS01585 or (QZ03_RS06420 or QZ03_RS01575) or (QZ03_RS06415 or QZ03_RS01580) or QZ03_RS01560

73. L-alanyl-L-glutamine transport via ABC system (ALAGLNabc)
   L-alanyl-L-glutamine [extracellular space] + ATP [cytosol] + H2O [cytosol] → ADP [cytosol] + L-alanyl-L-glutamine [cytosol] + H+ [cytosol] + phosphate [cytosol]
   Genes: QZ03_RS01585 or (QZ03_RS01575 or QZ03_RS06420) or (QZ03_RS01580 or QZ03_RS06415) or QZ03_RS01560

74. L-alanyl-L-glutamate transport via ABC system (ALAGLUabc)
   L-alanyl-L-glutamate [extracellular space] + ATP [cytosol] + H2O [cytosol] → ADP [cytosol] + L-alanyl-L-glutamate [cytosol] + H+ [cytosol] + phosphate [cytosol]
   Genes: QZ03_RS01585 or (QZ03_RS01575 or QZ03_RS06420) or (QZ03_RS06415 or QZ03_RS01580) or QZ03_RS01560

75. L-alanylglycine transport via ABC system (ALAGLYabc)
   L-alanylglycine [extracellular space] + ATP [cytosol] + H2O [cytosol] → ADP [cytosol] + L-alanylglycine [cytosol] + H+ [cytosol] + phosphate [cytosol]
   Genes: QZ03_RS01585 or (QZ03_RS01575 or QZ03_RS06420) or (QZ03_RS06415 or QZ03_RS01580) or QZ03_RS01560

76. L-alanyl-L-histidine transport via ABC system (ALAHISabc)
   L-alanyl-L-histidine [extracellular space] + ATP [cytosol] + H2O [cytosol] → ADP [cytosol] + L-alanyl-L-histidine [cytosol] + H+ [cytosol] + phosphate [cytosol]
   Genes: QZ03_RS01585 or (QZ03_RS06420 or QZ03_RS01575) or (QZ03_RS01580 or QZ03_RS06415) or QZ03_RS01560

77. L-alanyl-L-leucine transport via ABC system (ALALEUabc)
   L-alanyl-L-leucine [extracellular space] + ATP [cytosol] + H2O [cytosol] → ADP [cytosol] + L-alanyl-L-leucine [cytosol] + H+ [cytosol] + phosphate [cytosol]
   Genes: QZ03_RS01585 or (QZ03_RS06420 or QZ03_RS01575) or (QZ03_RS01580 or QZ03_RS06415) or QZ03_RS01560

78. L-alanyl-L-threonine transport via ABC system (ALATHRabc)
   L-alanyl-L-threonine [extracellular space] + ATP [cytosol] + H2O [cytosol] → ADP [cytosol] + L-alanyl-L-threonine [cytosol] + H+ [cytosol] + phosphate [cytosol]
   Genes: QZ03_RS01585 or (QZ03_RS06420 or QZ03_RS01575) or (QZ03_RS06415 or QZ03_RS01580) or QZ03_RS01560

79. L-Alanine Reversible Transport via Proton Symport (ALAt2r)
   L-alanine [extracellular space] + H+ [extracellular space] ⇌ L-alanine [cytosol] + H+ [cytosol]

80. transport of D-Glucuronate 4-Hydroxyalprazolam Glucuronide (ALPZ_4OH_GLCt)
   4-Hydroxyalprazolam Glucuronide [extracellular space] → 4-Hydroxyalprazolam Glucuronide [cytosol]
   Genes: 1266068.3.603_58.peg

81. beta-glucuronidase reaction product export 4-Hydroxyalprazolam (ALPZ_4OHte)
   4-Hydroxyalprazolam [cytosol] → 4-Hydroxyalprazolam [extracellular space]

82. transport of D-Glucuronate Alpha-Hydroxyalprazolam Glucuronide (ALPZ_AOH_GLCt)
   Alpha-Hydroxyalprazolam Glucuronide [extracellular space] → Alpha-Hydroxyalprazolam Glucuronide [cytosol]
   Genes: 1266068.3.603_58.peg

83. beta-glucuronidase reaction product export Alpha-Hydroxyalprazolam (ALPZ_AOHte)
   Alpha-Hydroxyalprazolam [cytosol] → Alpha-Hydroxyalprazolam [extracellular space]

84. transport of D-Glucuronate Desmethylalfentanil Glucuronide (AM14 Glucuronide) (AM14_GLCt)
   Desmethylalfentanil Glucuronide (AM14 Glucuronide) [extracellular space] → Desmethylalfentanil Glucuronide (AM14 Glucuronide) [cytosol]
   Genes: 1266068.3.603_58.peg

85. beta-glucuronidase reaction product export Desmethylalfentanil (AM14) (AM14te)
   Desmethylalfentanil (AM14) [cytosol] → Desmethylalfentanil (AM14) [extracellular space]

86. beta-glucuronidase reaction product export AM1c (cyclosporine) (AM1CCSte)
   AM1c (cyclosporine) [cytosol] → AM1c (cyclosporine) [extracellular space]

87. transport of D-Glucuronate AM1c-glucuronide (cyclosporine) (AM1CGLCt)
   AM1c-glucuronide (cyclosporine) [extracellular space] → AM1c-glucuronide (cyclosporine) [cytosol]
   Genes: 1266068.3.603_58.peg

88. transport of D-Glucuronate N-(4-Hydroxyphenyl)Propanamide Glucuronide (AM5 Glucuronide) (AM5_GLCt)
   N-(4-Hydroxyphenyl)Propanamide Glucuronide (AM5 Glucuronide) [extracellular space] → N-(4-Hydroxyphenyl)Propanamide Glucuronide (AM5 Glucuronide) [cytosol]
   Genes: 1266068.3.603_58.peg

89. beta-glucuronidase reaction product export N-(4-Hydroxyphenyl)Propanamide (AM5) (AM5te)
   N-(4-Hydroxyphenyl)Propanamide (AM5) [cytosol] → N-(4-Hydroxyphenyl)Propanamide (AM5) [extracellular space]

90. transport of D-Glucuronate Desmethylnoralfentanil Glucuronide (AM6 Glucuronide) (AM6_GLCt)
   Desmethylnoralfentanil Glucuronide (AM6 Glucuronide) [extracellular space] → Desmethylnoralfentanil Glucuronide (AM6 Glucuronide) [cytosol]
   Genes: 1266068.3.603_58.peg

91. beta-glucuronidase reaction product export Desmethylnoralfentanil (AM6) (AM6te)
   Desmethylnoralfentanil (AM6) [cytosol] → Desmethylnoralfentanil (AM6) [extracellular space]

92. transport of D-Glucuronate Carboxylamiodarone Glucuronide (M19) (AMIO_C_GLCt)
   Carboxylamiodarone Glucuronide (M19) [extracellular space] → Carboxylamiodarone Glucuronide (M19) [cytosol]
   Genes: 1266068.3.603_58.peg

93. beta-glucuronidase reaction product export Carboxylamiodarone (M12) (AMIO_Cte)
   Carboxylamiodarone (M12) [cytosol] → Carboxylamiodarone (M12) [extracellular space]

94. transport of D-Glucuronate Amiodarone Glucuronide (M16) (AMIO_GLCt)
   Amiodarone Glucuronide (M16) [extracellular space] → Amiodarone Glucuronide (M16) [cytosol]
   Genes: 1266068.3.603_58.peg

95. beta-glucuronidase reaction product export Amiodarone (AMIOte)
   Amiodarone [cytosol] → Amiodarone [extracellular space]

96. transport of D-Glucuronate Amantadine M6 Glucuronide (AMNTD_M6_GLCt)
   Amantadine M6 Glucuronide [extracellular space] → Amantadine M6 Glucuronide [cytosol]
   Genes: 1266068.3.603_58.peg

97. beta-glucuronidase reaction product export Oxidation Product Of M3 M6 (AMNTD_M6te)
   Oxidation Product Of M3 M6 [cytosol] → Oxidation Product Of M3 M6 [extracellular space]

98. transport of D-Glucuronate 4-Aminobenzoylglycine Glucuronide (AMN_B_GLY_GLCt)
   4-Aminobenzoylglycine Glucuronide [extracellular space] → 4-Aminobenzoylglycine Glucuronide [cytosol]
   Genes: 1266068.3.603_58.peg

99. beta-glucuronidase reaction product export 4-Aminobenzoylglycine (AMN_B_GLYte)
   4-Aminobenzoylglycine [cytosol] → 4-Aminobenzoylglycine [extracellular space]

100. arbutin transport via PEP:Pyr PTS (ARBTpts)
   Arbutin [extracellular space] + Phosphoenolpyruvate [cytosol] → Arbutin 6-phosphate [cytosol] + Pyruvate [cytosol]
   Genes: unknown gene and QZ03_RS03580 and unknown genes

101. L-arabinose transport via ABC system (ARBabc), EC 3.6.3.17
   L-arabinose [extracellular space] + ATP [cytosol] + H2O [cytosol] → ADP [cytosol] + L-arabinose [cytosol] + H+ [cytosol] + phosphate [cytosol]
   Genes: (unknown gene and QZ03_RS02145 and unknown gene) or QZ03_RS08055

102. L-arginine transport via ABC system (ARGabc), EC 3.6.3.21
   L-arginine [extracellular space] + ATP [cytosol] + H2O [cytosol] → ADP [cytosol] + L-arginine [cytosol] + H+ [cytosol] + phosphate [cytosol]
   Genes: 1266068.3.291_30.peg

103. Y+Lat2 Utilized Transport (r1667)
   L-arginine [extracellular space] + Ornithine [cytosol] ⇌ L-arginine [cytosol] + Ornithine [extracellular space]
   Genes: 1266068.3.1805.peg or 1266068.3.1847.peg

104. L arginine transport in via proton symport (ARGt2)
   L-arginine [extracellular space] + H+ [extracellular space] → L-arginine [cytosol] + H+ [cytosol]

105. arsenobetaine transport in via ABC system (ARSENBabc)
   Arsenobetaine [extracellular space] + ATP [cytosol] + H2O [cytosol] → ADP [cytosol] + Arsenobetaine [cytosol] + H+ [cytosol] + phosphate [cytosol]
   Genes: QZ03_RS07710 and QZ03_RS07715 and QZ03_RS07710

106. arsenobetaine transport in via proton symport (ARSENBt2)
   Arsenobetaine [extracellular space] + H+ [extracellular space] ⇌ Arsenobetaine [cytosol] + H+ [cytosol]
   Genes: QZ03_RS04875

107. L-asparagine reversible transport via proton symport (ASNt2r)
   L-asparagine [extracellular space] + H+ [extracellular space] ⇌ L-asparagine [cytosol] + H+ [cytosol]

108. L-aspartate reversible transport via proton symport (ASPt2r)
   L-aspartate [extracellular space] + H+ [extracellular space] ⇌ L-aspartate [cytosol] + H+ [cytosol]

109. beta-glucuronidase reaction product export atorvastatin-acid (ATVACIDte)
   atorvastatin-acid [cytosol] → atorvastatin-acid [extracellular space]

110. transport of D-Glucuronate atorvastatin-acyl-glucuronide / G2 (ATVACYLGLUCt)
   atorvastatin-acyl-glucuronide / G2 [extracellular space] → atorvastatin-acyl-glucuronide / G2 [cytosol]
   Genes: 1266068.3.603_58.peg

111. transport of D-Glucuronate atorvastatin-ether-glucuronide -G1 (ATVETHGLUCt)
   atorvastatin-ether-glucuronide -G1 [extracellular space] → atorvastatin-ether-glucuronide -G1 [cytosol]
   Genes: 1266068.3.603_58.peg

112. transport of D-Glucuronate atorvastatin-lactone-ether-glucuronide / G3 (ATVLACGLUCt)
   atorvastatin-lactone-ether-glucuronide / G3 [extracellular space] → atorvastatin-lactone-ether-glucuronide / G3 [cytosol]
   Genes: 1266068.3.603_58.peg

113. beta-glucuronidase reaction product export atorvastatin-lactone (ATVLACte)
   atorvastatin-lactone [cytosol] → atorvastatin-lactone [extracellular space]

114. transport of D-Glucuronate Bis-(P-Hydroxy-Phenyl)-Pyridyl-2-Methane Glucuronide (BHPM_GLCt)
   Bis-(P-Hydroxy-Phenyl)-Pyridyl-2-Methane Glucuronide [extracellular space] → Bis-(P-Hydroxy-Phenyl)-Pyridyl-2-Methane Glucuronide [cytosol]
   Genes: 1266068.3.603_58.peg

115. beta-glucuronidase reaction product export (Bis-(P-Hydroxyphenyl)-Pyridyl-2-Methane (BHPMte)
   (Bis-(P-Hydroxyphenyl)-Pyridyl-2-Methane [cytosol] → (Bis-(P-Hydroxyphenyl)-Pyridyl-2-Methane [extracellular space]

116. beta-glucuronidase reaction product export BILR 355 (BILR_355te)
   BILR 355 [cytosol] → BILR 355 [extracellular space]

117. transport of D-Glucuronate BILR M10 (BILR_M10t)
   BILR M10 [extracellular space] → BILR M10 [cytosol]
   Genes: 1266068.3.603_58.peg

118. transport of D-Glucuronate BILR M12 (BILR_M12t)
   BILR M12 [extracellular space] → BILR M12 [cytosol]
   Genes: 1266068.3.603_58.peg

119. beta-glucuronidase reaction product export BILR M14 (BILR_M14te)
   BILR M14 [cytosol] → BILR M14 [extracellular space]

120. transport of D-Glucuronate BILR M15 (BILR_M15t)
   BILR M15 [extracellular space] → BILR M15 [cytosol]
   Genes: 1266068.3.603_58.peg

121. transport of D-Glucuronate BILR M16 (BILR_M16t)
   BILR M16 [extracellular space] → BILR M16 [cytosol]
   Genes: 1266068.3.603_58.peg

122. beta-glucuronidase reaction product export BILR M7 (BILR_M7te)
   BILR M7 [cytosol] → BILR M7 [extracellular space]

123. transport of D-Glucuronate Bosentan Glucuronide (BSN_GLCt)
   Bosentan Glucuronide [extracellular space] → Bosentan Glucuronide [cytosol]
   Genes: 1266068.3.603_58.peg

124. beta-glucuronidase reaction product export Bosentan (BSNte)
   Bosentan [cytosol] → Bosentan [extracellular space]

125. Biotin transport via ABC system (BTNabc)
   ATP [cytosol] + Biotin [extracellular space] + H2O [cytosol] → ADP [cytosol] + Biotin [cytosol] + H+ [cytosol] + phosphate [cytosol]
   Genes: 1266068.3.156_16.peg or 1266068.3.471_16.peg

126. transport of D-Glucuronate Benzoic acid glucuronide (BZ_GLCt)
   Benzoic Acid Glucuronide [extracellular space] → Benzoic Acid Glucuronide [cytosol]
   Genes: 1266068.3.603_58.peg

127. beta-glucuronidase reaction product export Benzoate (BZte)
   benzoate [cytosol] → benzoate [extracellular space]

128. Transport of D-Glucuronate (in),S-carboxy ibuprofen glucuronide (CARIBUPGLU_St)
   S-carboxy ibuprofen glucuronide [extracellular space] → S-carboxy ibuprofen glucuronide [cytosol]
   Genes: 1266068.3.603_58.peg

129. beta-glucuronidase reaction product export,S-carboxy ibuprofen (CARIBUP_Ste)
   S-carboxy ibuprofen [cytosol] → S-carboxy ibuprofen [extracellular space]

130. Calcium transport via proton antiport, irreversible (CAt4i)
   calcium(2+) [extracellular space] + H+ [cytosol] → calcium(2+) [cytosol] + H+ [extracellular space]

131. transport of D-Glucuronate Carbamazepine Glucuronide (CBZ_GLCt)
   Carbamazepine Glucuronide [extracellular space] → Carbamazepine Glucuronide [cytosol]
   Genes: 1266068.3.603_58.peg

132. beta-glucuronidase reaction product export Carbamazepine (CBZte)
   Carbamazepine [cytosol] → Carbamazepine [extracellular space]

133. transport of D-Glucuronate CD6168 Glucuronide (CD6168_GLCt)
   CD6168 Glucuronide [extracellular space] → CD6168 Glucuronide [cytosol]
   Genes: 1266068.3.603_58.peg

134. beta-glucuronidase reaction product export CD6168 (CD6168te)
   CD6168 [cytosol] → CD6168 [extracellular space]

135. cellobiose transport via PEPPyr PTS (CELBpts)
   cellobiose [extracellular space] + Phosphoenolpyruvate [cytosol] → 6-Phospho-beta-D-glucosyl-(1,4)-D-glucose [cytosol] + Pyruvate [cytosol]
   Genes: (QZ03_RS00440 and QZ03_RS00450) or QZ03_RS00445

136. L-cysteinylglycine transport via ABC system (CGLYabc)
   ATP [cytosol] + L-cysteinylglycine [extracellular space] + H2O [cytosol] → ADP [cytosol] + L-cysteinylglycine [cytosol] + H+ [cytosol] + phosphate [cytosol]
   Genes: QZ03_RS01585 or (QZ03_RS01575 or QZ03_RS06420) or (QZ03_RS01580 or QZ03_RS06415) or QZ03_RS01560

137. transport of D-Glucuronate Chloramphenicol 3-Glucuronide (CHLPHNCL_GLCt)
   Chloramphenicol 3-Glucuronide [extracellular space] → Chloramphenicol 3-Glucuronide [cytosol]
   Genes: 1266068.3.603_58.peg

138. choline transport via ABC system (CHLabc)
   ATP [cytosol] + Choline [extracellular space] + H2O [cytosol] → ADP [cytosol] + Choline [cytosol] + H+ [cytosol] + phosphate [cytosol]
   Genes: QZ03_RS01945 and QZ03_RS01935 and QZ03_RS01940 and QZ03_RS01950

139. Choline ABC transport (CHOLabc)
   ATP [cytosol] + Choline sulfate [extracellular space] + H2O [cytosol] → ADP [cytosol] + Choline sulfate [cytosol] + H+ [cytosol] + phosphate [cytosol]
   Genes: QZ03_RS01935 and QZ03_RS01940 and QZ03_RS01945 and QZ03_RS01950

140. transport of D-Glucuronate Carboxycelecoxib Glucuronide (CLCXB_C_GLCt)
   Carboxycelecoxib Glucuronide [extracellular space] → Carboxycelecoxib Glucuronide [cytosol]
   Genes: 1266068.3.603_58.peg

141. beta-glucuronidase reaction product export Carboxycelecoxib (CLCXB_Cte)
   Carboxycelecoxib [cytosol] → Carboxycelecoxib [extracellular space]

142. transport of D-Glucuronate Celecoxib Glucuronide (CLCXB_GLCt)
   Celecoxib Glucuronide [extracellular space] → Celecoxib Glucuronide [cytosol]
   Genes: 1266068.3.603_58.peg

143. beta-glucuronidase reaction product export Celecoxib (CLCXBte)
   Celecoxib [cytosol] → Celecoxib [extracellular space]

144. beta-glucuronidase reaction product export Clopidogrel Carboxylic Acid (CLOBI_Cte)
   Clopidogrel Carboxylic Acid [cytosol] → Clopidogrel Carboxylic Acid [extracellular space]

145. transport of D-Glucuronate Clopidogrel Acyl-Beta-D-Glucuronide (CLOBI_GLCt)
   Clopidogrel Acyl-Beta-D-Glucuronide [extracellular space] → Clopidogrel Acyl-Beta-D-Glucuronide [cytosol]
   Genes: 1266068.3.603_58.peg

146. CO2 Transporter via Diffusion (CO2t)
   CO2 [extracellular space] ⇌ CO2 [cytosol]

147. cobalt transport in/out via permease (no H+) (COBALTt5)
   Co2+ [cytosol] ⇌ Co2+ [extracellular space]
   Genes: QZ03_RS07270

148. L-carnitine transport via ABC system (CRNabc)
   ATP [cytosol] + L-Carnitine [extracellular space] + H2O [cytosol] → ADP [cytosol] + L-Carnitine [cytosol] + H+ [cytosol] + phosphate [cytosol]
   Genes: QZ03_RS01945 and QZ03_RS01940 and QZ03_RS01935 and QZ03_RS01950

149. beta-glucuronidase reaction product export cerivastatin-M1 (CRVSM1te)
   cerivastatin-M1 [cytosol] → cerivastatin-M1 [extracellular space]

150. beta-glucuronidase reaction product export cerivastatin-M23 (CRVSM23te)
   cerivastatin-M23 [cytosol] → cerivastatin-M23 [extracellular space]

151. Crotono-betaine ABC transport (CTBTabc)
   ATP [cytosol] + crotonobetaine [extracellular space] + H2O [cytosol] → ADP [cytosol] + crotonobetaine [cytosol] + H+ [cytosol] + phosphate [cytosol]
   Genes: QZ03_RS07710 and QZ03_RS07715 and QZ03_RS07710

152. transport of D-Glucuronate cerivastatin-M1-glucuronide (CVM1GLUCt)
   cerivastatin-M1-glucuronide [extracellular space] → cerivastatin-M1-glucuronide [cytosol]
   Genes: 1266068.3.603_58.peg

153. transport of D-Glucuronate cerivastatin-M23-glucuronide (CVM23GLUCt)
   cerivastatin-M23-glucuronide [extracellular space] → cerivastatin-M23-glucuronide [cytosol]
   Genes: 1266068.3.603_58.peg

154. L-cysteine transport via ABC system (CYSabc), EC 3.6.3.21
   ATP [cytosol] + L-cysteine [extracellular space] + H2O [cytosol] → ADP [cytosol] + L-cysteine [cytosol] + H+ [cytosol] + phosphate [cytosol]
   Genes: 1266068.3.1437_19.peg or 1266068.3.49_19.peg or 1266068.3.50_20.peg

155. transport of D-Glucuronate Deaminated Amiodarone Glucuronide (M14) (DAA_GLCt)
   Deaminated Amiodarone Glucuronide (M14) [extracellular space] → Deaminated Amiodarone Glucuronide (M14) [cytosol]
   Genes: 1266068.3.603_58.peg

156. beta-glucuronidase reaction product export Deaminated Amiodarone (M5) (DAAte)
   Deaminated Amiodarone (M5) [cytosol] → Deaminated Amiodarone (M5) [extracellular space]

157. diacetyl transport out via proton antiport (DACTt3)
   Diacetyl [cytosol] + H+ [extracellular space] → Diacetyl [extracellular space] + H+ [cytosol]

158. M-diaminopimelic acid ABC transport (DAPabc)
   meso-2,6-Diaminoheptanedioate [extracellular space] + ATP [cytosol] + H2O [cytosol] → meso-2,6-Diaminoheptanedioate [cytosol] + ADP [cytosol] + H+ [cytosol] + phosphate [cytosol]